One subsystem of JB_bin_12_pep (JianfengLiu1/Biohydrogen_GEMs_iMeta), a genome-scale metabolic model of an organism or community that the file does not name: 6 reactions and 3 genes.
The model file names no subsystems; reactions are grouped by the subsystem or pathway that their identifiers have in BiGG, VMH, KEGG or MetaCyc, so a group may be only a fragment of its pathway.

reaction | equation | compartment | EC | gene rule | PMID
2-oxoisovalerate dehydrogenase (acylating; 4-methyl-2-oxopentaoate) | 4-Methyl-2-oxopentanoate + Coenzyme A + Nicotinamide adenine dinucleotide ⇌ CO2 + Isovaleryl-CoA + Nicotinamide adenine dinucleotide - reduced | cytosol | 1.2.1.25 | JB_bin_12_GM000985 | -
2-oxoisovalerate dehydrogenase (acylating; 3-methyl-2-oxopentanoate) | (S)-3-Methyl-2-oxopentanoate + Coenzyme A + Nicotinamide adenine dinucleotide → 2-Methylbutanoyl-CoA + CO2 + Nicotinamide adenine dinucleotide - reduced | cytosol | 1.2.1.25 | JB_bin_12_GM000985 | -
2-oxoisovalerate dehydrogenase (acylating; 3-methyl-2-oxopentanoate) | 2-Methylbutanoyl-CoA + Flavin adenine dinucleotide oxidized → Trans-2-Methylbut-2-enoyl-CoA + Flavin adenine dinucleotide reduced | cytosol | 1.3.99.3 | - | -
2 Methylprop 2 enoyl CoA  2 Methylbut 2 enoyl CoA | Trans-2-Methylbut-2-enoyl-CoA + H2O → (S)-3-Hydroxy-2-methylbutyryl-CoA | cytosol | 4.2.1.17 | - | -
3 hydroxyacyl CoA dehydrogenase  2 Methylacetoacetyl CoA | (S)-3-Hydroxy-2-methylbutyryl-CoA + Nicotinamide adenine dinucleotide ⇌ 2-Methyl-3-acetoacetyl-CoA + H+ + Nicotinamide adenine dinucleotide - reduced | cytosol | 1.1.1.178, 1.1.1.35 | JB_bin_12_GM000276 | -
2-Methylacetyl-CoA thiolase | 2-Methyl-3-acetoacetyl-CoA + Coenzyme A → Acetyl-CoA + Propanoyl-CoA | cytosol | 2.3.1.16, 2.3.1.9 | JB_bin_12_GM000406 | -

Subsystem: Valine, leucine and isoleucine degradation